Limonene and pinene degradation in an organism or community that the file does not name
Subsystem of Eubacterium_SEED_model (itsamit/BovineGut), a genome-scale metabolic model of an organism or community that the file does not name. It holds 3 reactions and 2 genes.
The model file names no subsystems; reactions are grouped by the subsystem or pathway that their identifiers have in BiGG, VMH, KEGG or MetaCyc, so a group may be only a fragment of its pathway.

1. trans-2-Methyl-5-isopropylhexa-2,5-dienal dehydrogenase, EC 1.2.1.-
   H2O + NAD + trans-2-Methyl-5-isopropylhexa-2,5-dienal <=> NADH + 2 H+ + trans-2-Methyl-5-isopropylhexa-2,5-dienoic acid  (cytosol_0)
   Genes: fig|6666666.1032887.peg.18

2. cis-2-Methyl-5-isopropylhexa-2,5-dienal dehydrogenase, EC 1.2.1.-
   H2O + NAD + cis-2-Methyl-5-isopropylhexa-2,5-dienal <=> NADH + 2 H+ + cis-2-Methyl-5-isopropylhexa-2,5-dienoic acid  (cytosol_0)
   Genes: fig|6666666.1032887.peg.18

3. rxn04238, EC 3.7.1.-
   H2O + 4-Isopropenyl-2-oxy-cyclohexanecarboxyl-CoA <=> H+ + 3-Isopropenylpimelyl-CoA  (cytosol_0)
   Genes: fig|6666666.1032887.peg.2174

Genes: fig|6666666.1032887.peg.18, fig|6666666.1032887.peg.2174